Triacylglycerol Degradation TG(18:0/22:0/20:0) (SMP0012739, PW013602)

Organism: Arabidopsis thaliana
Category: Metabolite Pathway / Metabolic

Description
In higher plants, the primary seed storage reserve is triacylglycerol rather than carbohydrates. Thus, triacylglycerol degradation is an important pathway from which plants obtain energy for growth. First, triacylglycerol lipase, an enzyme localized to the oil body (storage vacuole) membrane, catalyzes the conversion of a triglyceride into a 1,2-diglyceride. Second, the predicted enzyme diglyceride lipase (coloured orange in the image) is theorized to catalyze the conversion of a 1,2-diglyceride iinto a 2-acylglycerol. Third, a 2-acylglycerol is spontaneously converted into a 1-monoglyceride. Fourth, acylhydrolase catalyzes the conversion of a 1-monoglyceride into glycerol. Fifth, glycerol kinase catalyzes the conversion of glycerol into glycerol 3-phosphate. Sixth, glycerol-3-phosphate dehydrogenase (coloured dark green in the image), localized to the mitochondrial inner membrane, catalyzes the conversion of glycerol 3-phosphate into glycerone phosphate.

Reactions
1. Water + TG(18:0/22:0/20:0) => Arachidic acid + DG(18:0/22:0/0:0) + Hydrogen Ion; enzyme: triacylglycerol lipase (SDP1); EC 3.1.1.3
2. Water + DG(18:0/22:0/0:0) => MG(0:0/22:0/0:0) + Stearic acid + Hydrogen Ion; enzyme: diglyceride lipase (?); EC 3.1.1.34/3.1.1.79
3. MG(0:0/22:0/0:0) => MG(22:0/0:0/0:0); spontaneous
4. Water + MG(22:0/0:0/0:0) => Glycerol + Hydrogen Ion + Behenic acid; enzyme: acylhydrolase (DSEL); EC 3.1.1.23
5. Glycerol + Adenosine triphosphate <=> Adenosine diphosphate + Hydrogen Ion + Glycerol 3-phosphate; enzyme: glycerol kinase (NHO1); EC 2.7.1.30
6. Transport: Glycerol 3-phosphate [Cytosol] => Glycerol 3-phosphate [Mitochondrial Inner Membrane]; transporter: glycerol 3-phosphate transporter (?)
7. Glycerol 3-phosphate + an electron-transfer quinone => Glycerone phosphate + electron-transfer quinol; enzyme: glycerol-3-phosphate dehydrogenase (SDP6); EC 1.1.5.3

Linked pathways
diacylglycerol and triacylglycerol biosynthesis via TG(18:0/22:0/20:0)

Proteins
glycerol kinase (NHO1, Q9M8L4); acylhydrolase (DSEL, O49523); glycerol 3-phosphate transporter (?, Z0Z000); glycerol-3-phosphate dehydrogenase (SDP6, Q9SS48); diglyceride lipase (?, Z0Z000); triacylglycerol lipase (SDP1, Q9LZA6)

Metabolites
Adenosine diphosphate; Adenosine triphosphate; Arachidic acid; Behenic acid; DG(18:0/22:0/0:0); Glycerol; Glycerol 3-phosphate; Glycerone phosphate; Hydrogen Ion; MG(0:0/22:0/0:0); MG(22:0/0:0/0:0); Stearic acid; TG(18:0/22:0/20:0); Water; an electron-transfer quinone; electron-transfer quinol

References
PMID 22303259, PMID 21477884, PMID 14756771, PMID 12586344, PMID 11130712, PMID 27862469, PMID 11130713